Galactose metabolism in Prevotella buccae ATCC 33574
Subsystem of EMBL GEMs Prevotella buccae ATCC 33574, a genome-scale metabolic model of Prevotella buccae ATCC 33574. It holds 4 reactions and 2 genes.
The model file names no subsystems; reactions are grouped by the subsystem or pathway that their identifiers have in BiGG, VMH, KEGG or MetaCyc, so a group may be only a fragment of its pathway.

- Alpha-D-Galactose 1-phosphate + H+ + UTP <=> Diphosphate + UDPgalactose in the cytosol. Galactose 1 phosphate uridylyltransferase (EC 2.7.7.64), no gene assigned.
- H2O + Raffinose => D-Galactose + Sucrose in the cytosol. Raffinose galactohydrolase (EC 3.2.1.22), encoded by HMPREF6485_RS04820.
- H2O + Tryptophanyl-beta-D-glucuronide => D-Glucuronate + H+ + L-Tryptophan in the cytosol. Beta-glucuronidase (tryptophanyl), encoded by HMPREF6485_RS03795.
- L-Tryptophan + UDP-D-glucuronate <=> UDP + Tryptophanyl-beta-D-glucuronide in the cytosol. Glucuronosyltransferase (tryptophanyl), no gene assigned.